pair3_60-190GAP (csiro/PLUM): Arginine and proline metabolism
Organism: Pseudomonas aeruginosa PAO1
26 reactions and 28 genes.
The model file names no subsystems; reactions are grouped by the subsystem or pathway that their identifiers have in BiGG, VMH, KEGG or MetaCyc, so a group may be only a fragment of its pathway.

- N2-Acetyl-L-ornithine + H2O => Acetate + L-Ornithine in the cytosol. acetylornithine deacetylase (EC 3.5.1.14, 3.5.1.16), encoded by argE.
- H+ + L-Ornithine => CO2 + Putrescine in the cytosol. ornithine decarboxylase (EC 4.1.1.17), encoded by speC or ldcA.
- 2-Oxoglutarate + Putrescine => 4-Aminobutanal + L-Glutamate in the cytosol. Putrescine Transaminase (EC 2.6.1.29, 2.6.1.82), encoded by spuC.
- 4-Aminobutanal + H2O + NAD+ => 4-Aminobutanoate + 2 H+ + NADH in the cytosol. aminobutyraldehyde dehydrogenase (EC 1.2.1.-, 1.2.1.19, 1.2.1.3), encoded by PA0219 or PA5312.
- 4-Aminobutanoate + 2-Oxoglutarate => L-Glutamate + Succinic semialdehyde in the cytosol. 4-aminobutyrate transaminase (EC 2.6.1.19), encoded by PA0266.
- Acetyl-CoA + L-Glutamate => N-Acetyl-L-glutamate + CoA + H+ in the cytosol. N-acetylglutamate synthase (EC 2.3.1.1), encoded by argA.
- N2-Acetyl-L-ornithine + 2-Oxoglutarate <=> N-Acetyl-L-glutamate 5-semialdehyde + L-Glutamate in the cytosol. acetylornithine transaminase (EC 2.6.1.11), encoded by aruC.
- N-Acetyl-L-glutamate 5-semialdehyde + NADP+ + Phosphate <=> N-Acetyl-L-glutamyl 5-phosphate + H+ + NADPH in the cytosol. N-acetyl-g-glutamyl-phosphate reductase (EC 1.2.1.38), encoded by argC.
- N-Acetyl-L-glutamate 5-semialdehyde + H2O => Acetate + L-Glutamate 5-semialdehyde in the cytosol. N-acetylornithine deacetylase, encoded by argE.
- ATP + L-Glutamate => ADP + L-Glutamate 5-phosphate in the cytosol. glutamate 5-kinase (EC 2.7.2.11), encoded by proB.
- L-Glutamate 5-phosphate + H+ + NADPH => L-Glutamate 5-semialdehyde + NADP+ + Phosphate in the cytosol. glutamate-5-semialdehyde dehydrogenase (EC 1.2.1.41), encoded by proA.
- H2O + NAD+ + Succinic semialdehyde => 2 H+ + NADH + Succinate in the cytosol. succinate-semialdehyde dehydrogenase (NAD) (EC 1.2.1.16, 1.2.1.24), encoded by aruD.
- H2O + NADP+ + Succinic semialdehyde <=> 2 H+ + NADPH + Succinate in the cytosol. succinate-semialdehyde dehydrogenase (NADP) (EC 1.2.1.16, 1.2.1.79), encoded by gabD.
- S-Adenosylmethioninamine + Putrescine => 5-Methylthioadenosine + H+ + Spermidine in the cytosol. spermidine synthase (EC 2.5.1.16), encoded by speE.
- 5-Methylthioadenosine + Phosphate => 5-Methylthio-5-deoxy-D-ribose 1-phosphate + Adenine in the cytosol. 5'-methylthioadenosine phosphorylase (EC 2.4.2.28), encoded by PA3004.
- 5-Methylthio-5-deoxy-D-ribose 1-phosphate <=> 5-Methylthio-5-deoxy-D-ribulose 1-phosphate in the cytosol. 5-methylthioribose-1-phosphate isomerase (EC 5.3.1.23), encoded by PA3169.
- 5-Methylthio-5-deoxy-D-ribulose 1-phosphate => 2,3-diketo5-methylthio-1-phosphopentane + H2O in the cytosol. 5-Methylthio-5-deoxy-D-ribulose 1-phosphate dehydratase (EC 4.2.1.109), encoded by PA1683.
- 2-Oxoglutarate + L-Ornithine => L-Glutamate 5-semialdehyde + L-Glutamate in the cytosol. ornithine transaminase (EC 2.6.1.13), encoded by aruC.
- L-Aspartate + ATP + L-Citrulline => AMP + N(omega)-(L-Arginino)succinate + H+ + Diphosphate in the cytosol. argininosuccinate synthase (EC 6.3.4.5), encoded by argG.
- N(omega)-(L-Arginino)succinate <=> L-Arginine + Fumarate in the cytosol. argininosuccinate lyase (EC 4.3.2.1), encoded by argH.
- L-Arginine + H+ => Agmatine + CO2 in the cytosol. arginine decarboxylase (EC 4.1.1.19), encoded by speA or speC or ldcA.
- Agmatine + H2O => Putrescine + Urea in the cytosol. agmatinase (EC 3.5.3.11), encoded by gpuA or gbuA.
- 2 ATP + L-Glutamine + H2O + Bicarbonate => 2 ADP + Carbamoyl phosphate + L-Glutamate + 2 H+ + Phosphate in the cytosol. carbamoyl-phosphate synthase (glutamine-hydrolysing) (EC 6.3.5.5), encoded by carA and carB.
- 1-Pyrroline-5-carboxylate + 2 H+ + NADPH => NADP+ + L-Proline in the cytosol. pyrroline-5-carboxylate reductase (EC 1.5.1.2), encoded by proC.
- H2O + N2-Succinyl-L-glutamate => L-Glutamate + Succinate in the cytosol. Succinylglutamate desuccinylase (EC 3.5.1.96), encoded by aruE.
- 2-keto-4-methylthiobutyrate + L-Phenylalanine => 2-oxo-3-p-tolylpropanate + L-Methionine in the cytosol. 2-keto-4-methylthiobutyrate transamination, encoded by PA3139.

Genes: PA0266, PA0219, PA5312, argA, argE, aruC, gpuA, gbuA, argC, speA, speC, ldcA, argH, argG, carA, carB, proA, proB, PA1683, PA3004, PA3169, proC, spuC, aruE, speE, aruD, gabD, PA3139